Model Exported from COBRA Toolbox (CarolinSchulte/bacteroid-metabolism): Polyphosphate
Organism: an organism or community that the file does not name
4 reactions and 3 genes.

- H2O + PPi => 2 Phosphate + H+ in the cytosol_0. pyrophosphatase (EC 3.6.1.1), encoded by RL_RS23210. Ppa identified in bacteroid proteome, gene essential for growth on complete media according to Wheatley et al. 2020
- ATP + PPi <=> ADP + H+ + Triphosphate in the cytosol_0. polyphosphate kinase - reaction 1 (EC 2.7.4.1), encoded by RL_RS08285. Ppk identified in bacteroid proteome
- H2O + Triphosphate => Phosphate + PPi in the cytosol_0. exopolyphosphatase (EC 3.6.1.25), encoded by RL_RS08290. ppx essential for symbiosis formation according to Wheatley et al. 2020
- ATP + Phosphate => ADP + PPi in the cytosol_0. polyphosphate kinase - reaction 2 (EC 2.7.4.1), encoded by RL_RS08285. Ppk identified in bacteroid proteome

Genes: RL_RS23210, RL_RS08285, RL_RS08290